A KEGG organism pathway
Organism: Methylorubrum extorquens PA1 (Prokaryotes > Bacteria > Alphaproteobacteria > Methylorubrum) (part 3 of 3)
Genes are placed on KEGG's reference pathway by orthology. The organism may not use every step.

Further reactions
sn-Glycerol 3-phosphate <=> Glycerone phosphate. sn-Glycerol 3-phosphate + NAD+ <=> Glycerone phosphate + NADH + H+ (R00842, EC 1.1.1.94). Catalysed by glycerol-3-phosphate dehydrogenase (NAD(P)+): Mext_0730.
sn-Glycerol 3-phosphate <=> Glycerone phosphate. sn-Glycerol 3-phosphate + NADP+ <=> Glycerone phosphate + NADPH + H+ (R00844, EC 1.1.1.94). Catalysed by glycerol-3-phosphate dehydrogenase (NAD(P)+): Mext_0730.
sn-Glycerol 3-phosphate <=> Glycerone phosphate. sn-Glycerol 3-phosphate + FAD <=> Glycerone phosphate + FADH2 (R00848, EC 1.1.5.3). Catalysed by glycerol-3-phosphate dehydrogenase: Mext_4792.
sn-Glycerol 3-phosphate <=> 1-Acyl-sn-glycerol 3-phosphate. Acyl phosphate + sn-Glycerol 3-phosphate <=> 1-Acyl-sn-glycerol 3-phosphate + Orthophosphate (R12241, EC 2.3.1.275). Catalysed by acyl phosphate:glycerol-3-phosphate acyltransferase: Mext_3314.
D-Ribulose 5-phosphate <=> D-Xylulose 5-phosphate (R01529, EC 5.1.3.1). Catalysed by ribulose-phosphate 3-epimerase: Mext_0991.
2-Polyprenyl-6-methoxyphenol <=> 2-Polyprenyl-6-methoxy-1,4-benzoquinone. 2-Polyprenyl-6-methoxyphenol + Oxygen <=> 2-Polyprenyl-6-methoxy-1,4-benzoquinone + H2O (R08773, EC 1.14.13.-). Catalysed by 2-octaprenyl-6-methoxyphenol hydroxylase: Mext_2088, Mext_3901.
2-Polyprenyl-6-methoxy-1,4-benzoquinone <=> 2-Polyprenyl-3-methyl-6-methoxy-1,4-benzoquinone. 2-Polyprenyl-6-methoxy-1,4-benzoquinone + S-Adenosyl-L-methionine <=> 2-Polyprenyl-3-methyl-6-methoxy-1,4-benzoquinone + S-Adenosyl-L-homocysteine (R08774). Catalysed by demethylmenaquinone methyltransferase / 2-methoxy-6-polyprenyl-1,4-benzoquinol methylase: Mext_3929.
D-Fructose 1,6-bisphosphate <=> Glycerone phosphate + D-Glyceraldehyde 3-phosphate (R01068, EC 4.1.2.13). Catalysed by fructose-bisphosphate aldolase, class II: Mext_2369.
D-Glyceraldehyde 3-phosphate <=> Glycerone phosphate (R01015, EC 5.3.1.1). Catalysed by triosephosphate isomerase (TIM): Mext_4666.
D-Glyceraldehyde 3-phosphate <=> 3-Phospho-D-glyceroyl phosphate. D-Glyceraldehyde 3-phosphate + Orthophosphate + NAD+ <=> 3-Phospho-D-glyceroyl phosphate + NADH + H+ (R01061, EC 1.2.1.12). Catalysed by glyceraldehyde 3-phosphate dehydrogenase (phosphorylating): Mext_2366.
D-Glyceraldehyde 3-phosphate + D-Fructose 6-phosphate <=> D-Erythrose 4-phosphate + D-Xylulose 5-phosphate. D-Fructose 6-phosphate + D-Glyceraldehyde 3-phosphate <=> D-Erythrose 4-phosphate + D-Xylulose 5-phosphate (R01067, EC 2.2.1.1). Catalysed by transketolase: Mext_2091, Mext_2092, Mext_4501.
D-Glyceraldehyde 3-phosphate + Sedoheptulose 7-phosphate <=> D-Xylulose 5-phosphate + D-Ribose 5-phosphate. Sedoheptulose 7-phosphate + D-Glyceraldehyde 3-phosphate <=> D-Ribose 5-phosphate + D-Xylulose 5-phosphate (R01641, EC 2.2.1.1). Catalysed by transketolase: Mext_2091, Mext_2092, Mext_4501.
D-Ribose 5-phosphate <=> 5-Phospho-alpha-D-ribose 1-diphosphate. ATP + D-Ribose 5-phosphate <=> AMP + 5-Phospho-alpha-D-ribose 1-diphosphate (R01049, EC 2.7.6.1). Catalysed by ribose-phosphate pyrophosphokinase: Mext_3875.
D-Ribose 5-phosphate <=> D-Ribulose 5-phosphate (R01056, EC 5.3.1.6). Catalysed by ribose 5-phosphate isomerase A: Mext_2298.
D-Glyceraldehyde 3-phosphate + Sedoheptulose 7-phosphate <=> D-Erythrose 4-phosphate + D-Fructose 6-phosphate. Sedoheptulose 7-phosphate + D-Glyceraldehyde 3-phosphate <=> D-Erythrose 4-phosphate + D-Fructose 6-phosphate (R08575, EC 2.2.1.2). Catalysed by transaldolase / glucose-6-phosphate isomerase: Mext_4502.
D-Fructose 6-phosphate <=> D-Fructose 1,6-bisphosphate. D-Fructose 1,6-bisphosphate + H2O <=> D-Fructose 6-phosphate + Orthophosphate (R00762, EC 3.1.3.11). Catalysed by fructose-1,6-bisphosphatase I: Mext_0979; fructose-1,6-bisphosphatase II / sedoheptulose-1,7-bisphosphatase: Mext_1966.
2-Oxoadipate <=> Glutaryl-CoA. 2-Oxoadipate + CoA + NAD+ <=> Glutaryl-CoA + CO2 + NADH + H+ (R01933, EC 1.2.1.-). Catalysed by dihydrolipoyl dehydrogenase: Mext_1648, Mext_2790, Mext_4080; 2-oxoglutarate dehydrogenase E2 component (dihydrolipoamide succinyltransferase): Mext_1647.
Indole <=> L-Tryptophan. L-Serine + Indole <=> L-Tryptophan + H2O (R00674, EC 4.2.1.20). Catalysed by tryptophan synthase alpha chain: Mext_4446; tryptophan synthase beta chain: Mext_0176.
L-Arginine <=> Urea + L-Ornithine. L-Arginine + H2O <=> L-Ornithine + Urea (R00551, EC 3.5.3.1). Catalysed by arginase: Mext_0544.
Urea <=> Urea-1-carboxylate. ATP + Urea + HCO3- <=> ADP + Orthophosphate + Urea-1-carboxylate (R00774, EC 6.3.4.6). Catalysed by urea/guanidine carboxylase: Mext_3722.
Urea-1-carboxylate <=> CO2. Urea-1-carboxylate + H2O <=> 2 CO2 + 2 Ammonia (R00005, EC 3.5.1.54). Catalysed by allophanate hydrolase: Mext_3721.
Propanoyl-CoA <=> (S)-Methylmalonyl-CoA. ATP + Propanoyl-CoA + HCO3- <=> ADP + Orthophosphate + (S)-Methylmalonyl-CoA (R01859, EC 6.4.1.3). Catalysed by propionyl-CoA carboxylase alpha subunit: Mext_2996; propionyl-CoA carboxylase beta subunit: Mext_0282.
Prephenate <=> 3-(4-Hydroxyphenyl)pyruvate. Prephenate + NAD+ <=> 3-(4-Hydroxyphenyl)pyruvate + CO2 + NADH + H+ (R01728, EC 1.3.1.12). Catalysed by cyclohexadieny/prephenate dehydrogenase: Mext_1592.
Isocitrate <=> Oxalosuccinate. Isocitrate + NADP+ <=> Oxalosuccinate + NADPH + H+ (R01899, EC 1.1.1.42). Catalysed by isocitrate dehydrogenase: Mext_3141.
Oxalosuccinate <=> 2-Oxoglutarate. Oxalosuccinate <=> 2-Oxoglutarate + CO2 (R00268, EC 1.1.1.42). Catalysed by isocitrate dehydrogenase: Mext_3141.
(S)-Malate <=> Oxaloacetate. (S)-Malate + Quinone <=> Oxaloacetate + Hydroquinone (R00361, EC 1.1.5.4). Catalysed by malate dehydrogenase (quinone): Mext_1509.
(S)-Malate <=> Fumarate. (S)-Malate <=> Fumarate + H2O (R01082, EC 4.2.1.2). Catalysed by fumarate hydratase, class II: Mext_1449, Mext_2664.
D-Glucose 1-phosphate <=> alpha-D-Glucose 6-phosphate (R00959, EC 5.4.2.2). Catalysed by phosphoglucomutase: Mext_2887; phosphomannomutase / phosphoglucomutase: Mext_4125.
alpha-D-Glucose 6-phosphate <=> beta-D-Glucose 6-phosphate (R02739, EC 5.3.1.9). Catalysed by transaldolase / glucose-6-phosphate isomerase: Mext_4502.
beta-D-Glucose 6-phosphate <=> D-Glucono-1,5-lactone 6-phosphate. beta-D-Glucose 6-phosphate + NADP+ <=> D-Glucono-1,5-lactone 6-phosphate + NADPH + H+ (R02736, EC 1.1.1.363, 1.1.1.49). Catalysed by glucose-6-phosphate 1-dehydrogenase: Mext_0545, Mext_1515, Mext_2523.
D-Glucono-1,5-lactone 6-phosphate <=> 6-Phospho-D-gluconate. D-Glucono-1,5-lactone 6-phosphate + H2O <=> 6-Phospho-D-gluconate (R02035, EC 3.1.1.31). Catalysed by 6-phosphogluconolactonase: Mext_4827.
6-Phospho-D-gluconate <=> D-Ribulose 5-phosphate. 6-Phospho-D-gluconate + NADP+ <=> D-Ribulose 5-phosphate + CO2 + NADPH + H+ (R01528, EC 1.1.1.44). Catalysed by 6-phosphogluconate dehydrogenase: Mext_4826.
6-Phospho-D-gluconate <=> D-Ribulose 5-phosphate. 6-Phospho-D-gluconate + NAD+ <=> D-Ribulose 5-phosphate + CO2 + NADH + H+ (R10221, EC 1.1.1.343). Catalysed by 6-phosphogluconate dehydrogenase: Mext_4826.
beta-D-Glucose 6-phosphate <=> D-Glucono-1,5-lactone 6-phosphate. beta-D-Glucose 6-phosphate + NAD+ <=> D-Glucono-1,5-lactone 6-phosphate + NADH + H+ (R10907, EC 1.1.1.363). Catalysed by glucose-6-phosphate 1-dehydrogenase: Mext_0545, Mext_1515, Mext_2523.
alpha-D-Glucose 6-phosphate <=> beta-D-Fructose 6-phosphate (R02740, EC 5.3.1.9). Catalysed by transaldolase / glucose-6-phosphate isomerase: Mext_4502.
alpha-D-Glucose 6-phosphate <=> D-Fructose 6-phosphate (R13199, EC 5.3.1.9). Catalysed by transaldolase / glucose-6-phosphate isomerase: Mext_4502.
D-Glucose 1-phosphate <=> D-Glucose 6-phosphate (R08639, EC 5.4.2.2). Catalysed by phosphoglucomutase: Mext_2887; phosphomannomutase / phosphoglucomutase: Mext_4125.
D-Glucose 6-phosphate <=> D-Glucose. ATP + D-Glucose <=> ADP + D-Glucose 6-phosphate (R00299, EC 2.7.1.2). Catalysed by glucokinase: Mext_4399.
D-Glucono-1,5-lactone <=> D-Gluconic acid. D-Glucono-1,5-lactone + H2O <=> D-Gluconic acid (R01519, EC 3.1.1.17). Catalysed by gluconolactonase: Mext_0612.
D-Gluconic acid <=> 6-Phospho-D-gluconate. ATP + D-Gluconic acid <=> ADP + 6-Phospho-D-gluconate (R01737, EC 2.7.1.12). Catalysed by gluconokinase: Mext_3463.
D-Glucose 6-phosphate <=> D-Fructose 6-phosphate (R00771, EC 5.3.1.9). Catalysed by transaldolase / glucose-6-phosphate isomerase: Mext_4502.
D-Glucose 6-phosphate <=> 1D-myo-Inositol 3-phosphate (R07324, EC 5.5.1.4). Catalysed by myo-inositol-1-phosphate synthase: Mext_0243, Mext_0503, Mext_2679.
1D-myo-Inositol 3-phosphate <=> myo-Inositol. 1D-myo-Inositol 3-phosphate + H2O <=> myo-Inositol + Orthophosphate (R01187, EC 3.1.3.25). Catalysed by myo-inositol-1(or 4)-monophosphatase: Mext_0601, Mext_0895.
Starch <=> D-Glucose 1-phosphate. Starch + Orthophosphate <=> Amylose + D-Glucose 1-phosphate (R02111, EC 2.4.1.1). Catalysed by glycogen phosphorylase: Mext_2028; 4-alpha-glucanotransferase: Mext_2711.
Starch <=> Maltose + Dextrin. Starch <=> Dextrin + Maltose (R02112, EC 3.2.1.1). Catalysed by maltose alpha-D-glucosyltransferase / alpha-amylase: Mext_2713.
Maltodextrin <=> Maltose. Maltodextrin + H2O <=> Maltose (R11262, EC 3.2.1.1). Catalysed by maltose alpha-D-glucosyltransferase / alpha-amylase: Mext_2713.
alpha,alpha-Trehalose <=> D-Glucose. alpha,alpha-Trehalose + Orthophosphate <=> D-Glucose + beta-D-Glucose 1-phosphate (R02727, EC 2.4.1.64). Catalysed by alpha,alpha-trehalose phosphorylase: Mext_0036, Mext_0562.
1-Hydroxy-1,2-dihydrolycopene <=> 3,4-Dihydroanhydrorhodovibrin. 1-Hydroxy-1,2-dihydrolycopene + S-Adenosyl-L-methionine <=> 3,4-Dihydroanhydrorhodovibrin + S-Adenosyl-L-homocysteine (R07527, EC 2.1.1.210). Catalysed by demethylspheroidene O-methyltransferase: Mext_2728.
3,4-Dihydroanhydrorhodovibrin <=> 3',4'-Dihydrorhodovibrin. 3,4-Dihydroanhydrorhodovibrin + H2O <=> 3',4'-Dihydrorhodovibrin (R07528, EC 4.2.1.131). Catalysed by carotenoid 1,2-hydratase: Mext_2725.
3',4'-Dihydrorhodovibrin <=> 3,4,3',4'-Tetrahydrospirilloxanthin. 3',4'-Dihydrorhodovibrin + S-Adenosyl-L-methionine <=> 3,4,3',4'-Tetrahydrospirilloxanthin + S-Adenosyl-L-homocysteine (R07529, EC 2.1.1.210). Catalysed by demethylspheroidene O-methyltransferase: Mext_2728.
L-Homoserine <=> O-Succinyl-L-homoserine. Succinyl-CoA + L-Homoserine <=> CoA + O-Succinyl-L-homoserine (R01777, EC 2.3.1.46). Catalysed by homoserine O-acetyltransferase/O-succinyltransferase: Mext_1760, Mext_3376, Mext_4067; homoserine O-succinyltransferase/O-acetyltransferase: Mext_4605.
O-Succinyl-L-homoserine <=> Succinate + L-Cystathionine. O-Succinyl-L-homoserine + L-Cysteine <=> L-Cystathionine + Succinate (R03260, EC 2.5.1.48). Catalysed by cystathionine gamma-synthase: Mext_2858.
Succinate <=> Succinyl-CoA. ATP + Succinate + CoA <=> ADP + Orthophosphate + Succinyl-CoA (R00405, EC 6.2.1.5). Catalysed by succinyl-CoA synthetase alpha subunit: Mext_1645; succinyl-CoA synthetase beta subunit: Mext_1644.
Succinate <=> Fumarate. Quinone + Succinate <=> Hydroquinone + Fumarate (R02164, EC 1.3.5.1). Catalysed by succinate dehydrogenase flavoprotein subunit: Mext_3602; succinate dehydrogenase iron-sulfur subunit: Mext_3604; succinate dehydrogenase cytochrome b subunit: Mext_3600; succinate dehydrogenase membrane anchor subunit: Mext_3601.
L-Threonine <=> Glycine. L-Threonine <=> Glycine + Acetaldehyde (R00751, EC 4.1.2.48). Catalysed by threonine aldolase: Mext_3121, Mext_4651.
L-Threonine <=> 2-Oxobutanoate. L-Threonine <=> 2-Oxobutanoate + Ammonia (R00996, EC 4.3.1.19). Catalysed by threonine dehydratase: Mext_3032.
Chlorobactene <=> Hydroxychlorobactene. Chlorobactene + H2O <=> Hydroxychlorobactene (R07543, EC 4.2.1.131). Catalysed by carotenoid 1,2-hydratase: Mext_2725.
beta-Citronellol <=> (R)-(+)-Citronellal. beta-Citronellol + NAD+ <=> (R)-(+)-Citronellal + NADH + H+ (R10125, EC 1.1.1.-). Catalysed by citronellol/citronellal dehydrogenase: Mext_3612.
Fe-coproporphyrin III <=> Coproporphyrin III. Fe-coproporphyrin III + 2 H+ <=> Coproporphyrin III + Fe2+ (R11329, EC 4.99.1.9). Catalysed by protoporphyrin/coproporphyrin ferrochelatase: Mext_1470.
Aminofructose 6-phosphate <=> Iminoerythrose 4-phosphate. Aminofructose 6-phosphate + D-Ribose 5-phosphate <=> Iminoerythrose 4-phosphate + Sedoheptulose 7-phosphate (R06590, EC 2.2.1.1). Catalysed by transketolase: Mext_2091, Mext_2092, Mext_4501.
4,4'-Diaponeurosporene <=> 4,4'-Diaponeurosporenic acid. 4,4'-Diaponeurosporene + 3 Reduced acceptor + 3 Oxygen <=> 4,4'-Diaponeurosporenic acid + 3 Acceptor + 4 H2O (R07654). Catalysed by diapolycopene oxygenase: Mext_3436.
4,4'-Diapolycopene <=> 4,4'-Diapolycopenedial. 4,4'-Diapolycopene + 4 Reduced acceptor + 4 Oxygen <=> 4,4'-Diapolycopenedial + 4 Acceptor + 6 H2O (R09671, EC 1.14.99.44). Catalysed by diapolycopene oxygenase: Mext_3436.
AMP <=> ADP. ATP + AMP <=> 2 ADP (R00127, EC 2.7.4.3). Catalysed by adenylate kinase: Mext_2180.
IMP <=> 1-(5'-Phosphoribosyl)-5-formamido-4-imidazolecarboxamide. IMP + H2O <=> 1-(5'-Phosphoribosyl)-5-formamido-4-imidazolecarboxamide (R01127, EC 3.5.4.10). Catalysed by phosphoribosylaminoimidazolecarboxamide formyltransferase / IMP cyclohydrolase: Mext_2566.
IMP <=> Xanthosine 5'-phosphate. IMP + NAD+ + H2O <=> Xanthosine 5'-phosphate + NADH + H+ (R01130, EC 1.1.1.205). Catalysed by IMP dehydrogenase: Mext_2939.
Xanthosine 5'-phosphate <=> Xanthine. Xanthosine 5'-phosphate + Diphosphate <=> Xanthine + 5-Phospho-alpha-D-ribose 1-diphosphate (R02142, EC 2.4.2.8). Catalysed by hypoxanthine phosphoribosyltransferase: Mext_2861.
Xanthosine 5'-phosphate <=> Xanthosine. Xanthosine 5'-phosphate + H2O <=> Xanthosine + Orthophosphate (R02719, EC 3.1.3.5). Catalysed by 5'/3'-nucleotidase: Mext_4233; 5'-nucleotidase / UDP-sugar diphosphatase: Mext_1472.
Xanthosine <=> Xanthine. Xanthosine + Orthophosphate <=> Xanthine + alpha-D-Ribose 1-phosphate (R02297, EC 2.4.2.1). Catalysed by purine-nucleoside phosphorylase: Mext_2966.
L-Asparagine <=> L-Aspartate. L-Asparagine + H2O <=> L-Aspartate + Ammonia (R00485, EC 3.5.1.1). Catalysed by L-asparaginase: Mext_0900, Mext_4329.
Sulfate <=> Adenylyl sulfate. ATP + Sulfate <=> Diphosphate + Adenylyl sulfate (R00529, EC 2.7.7.4). Catalysed by sulfate adenylyltransferase subunit 1: Mext_2232; sulfate adenylyltransferase subunit 2: Mext_2233.
L-Asparagine <=> L-Aspartate. ATP + L-Aspartate + L-Glutamine + H2O <=> AMP + Diphosphate + L-Asparagine + L-Glutamate (R00578, EC 6.3.5.4). Catalysed by asparagine synthase (glutamine-hydrolysing): Mext_3554, Mext_4868.
N-Acetylornithine <=> L-Ornithine. N-Acetylornithine + H2O <=> Acetate + L-Ornithine (R00669, EC 3.5.1.16). Catalysed by acetylornithine deacetylase: Mext_0369.
Ethanol <=> Acetaldehyde. Ethanol + NAD+ <=> Acetaldehyde + NADH + H+ (R00754, EC 1.1.1.1). Catalysed by alcohol / (R,R)-butanediol / aldehyde dehydrogenase: Mext_3514.
5-Phosphoribosylamine <=> 5-Phospho-alpha-D-ribose 1-diphosphate. 5-Phosphoribosylamine + Diphosphate + L-Glutamate <=> L-Glutamine + 5-Phospho-alpha-D-ribose 1-diphosphate + H2O (R01072, EC 2.4.2.14). Catalysed by amidophosphoribosyltransferase: Mext_3932.
L-Leucine <=> 4-Methyl-2-oxopentanoate. L-Leucine + 2-Oxoglutarate <=> 4-Methyl-2-oxopentanoate + L-Glutamate (R01090, EC 2.6.1.42). Catalysed by branched-chain amino acid aminotransferase: Mext_2587, Mext_3905, Mext_4602.
Butanoyl-CoA <=> Crotonoyl-CoA. Butanoyl-CoA + FAD <=> FADH2 + Crotonoyl-CoA (R01175, EC 1.3.8.7). Catalysed by acyl-CoA dehydrogenase: Mext_4597.
alpha-D-Glucose <=> beta-D-Glucose (R01602, EC 5.1.3.3). Catalysed by aldose 1-epimerase: Mext_2873.
beta-D-Glucose <=> beta-D-Glucose 6-phosphate. ATP + beta-D-Glucose <=> ADP + beta-D-Glucose 6-phosphate (R01600, EC 2.7.1.2). Catalysed by glucokinase: Mext_4399.
Apo-[acyl-carrier protein] <=> Acyl-carrier protein. CoA + Apo-[acyl-carrier protein] <=> Adenosine 3',5'-bisphosphate + Acyl-carrier protein (R01625, EC 2.7.8.7). Catalysed by holo-[acyl-carrier protein] synthase: Mext_2272.
alpha-D-Glucose <=> alpha-D-Glucose 6-phosphate. ATP + alpha-D-Glucose <=> ADP + alpha-D-Glucose 6-phosphate (R01786, EC 2.7.1.2). Catalysed by glucokinase: Mext_4399.
(S)-3-Hydroxybutanoyl-CoA <=> Acetoacetyl-CoA. (S)-3-Hydroxybutanoyl-CoA + NAD+ <=> Acetoacetyl-CoA + NADH + H+ (R01975, EC 1.1.1.35). Catalysed by 3-hydroxyacyl-CoA dehydrogenase / enoyl-CoA hydratase / 3-hydroxybutyryl-CoA epimerase: Mext_3241.
N-Acetylornithine <=> N-Acetyl-L-glutamate 5-semialdehyde. N-Acetylornithine + 2-Oxoglutarate <=> N-Acetyl-L-glutamate 5-semialdehyde + L-Glutamate (R02283, EC 2.6.1.11). Catalysed by acetylornithine/N-succinyldiaminopimelate aminotransferase: Mext_4075.
Prunasin <=> Mandelonitrile. Prunasin + H2O <=> Mandelonitrile + D-Glucose (R02558, EC 3.2.1.21). Catalysed by beta-glucosidase: Mext_2514.
(R,R)-Butane-2,3-diol <=> (R)-Acetoin. (R,R)-Butane-2,3-diol + NAD+ <=> (R)-Acetoin + NADH + H+ (R02946, EC 1.1.1.4). Catalysed by alcohol / (R,R)-butanediol / aldehyde dehydrogenase: Mext_3514.
Prunasin <=> Amygdalin. Prunasin + D-Glucose <=> Amygdalin + H2O (R02985, EC 3.2.1.21). Catalysed by beta-glucosidase: Mext_2514.
(S)-3-Hydroxybutanoyl-CoA <=> Crotonoyl-CoA. (S)-3-Hydroxybutanoyl-CoA <=> Crotonoyl-CoA + H2O (R03026, EC 4.2.1.17). Catalysed by 3-hydroxyacyl-CoA dehydrogenase / enoyl-CoA hydratase / 3-hydroxybutyryl-CoA epimerase: Mext_3241.
(S)-2-Methylbutanoyl-CoA <=> 2-Methylbut-2-enoyl-CoA. (S)-2-Methylbutanoyl-CoA + Acceptor <=> 2-Methylbut-2-enoyl-CoA + Reduced acceptor (R03172, EC 1.3.8.7). Catalysed by acyl-CoA dehydrogenase: Mext_4597.
(S,S)-Butane-2,3-diol <=> (S)-Acetoin. (S,S)-Butane-2,3-diol + NAD+ <=> (S)-Acetoin + NADH + H+ (R03707, EC 1.1.1.76). Catalysed by meso-butanediol dehydrogenase / (S,S)-butanediol dehydrogenase / diacetyl reductase: Mext_1326.
5-Phosphoribosylamine <=> 5'-Phosphoribosylglycinamide. ATP + 5-Phosphoribosylamine + Glycine <=> ADP + Orthophosphate + 5'-Phosphoribosylglycinamide (R04144, EC 6.3.4.13). Catalysed by phosphoribosylamine---glycine ligase: Mext_3871.
5'-Phosphoribosylglycinamide <=> 5'-Phosphoribosyl-N-formylglycinamide. 10-Formyltetrahydrofolate + 5'-Phosphoribosylglycinamide <=> Tetrahydrofolate + 5'-Phosphoribosyl-N-formylglycinamide (R04325, EC 2.1.2.2). Catalysed by phosphoribosylglycinamide formyltransferase 1: Mext_2062.
5'-Phosphoribosyl-N-formylglycinamide <=> 2-(Formamido)-N1-(5'-phosphoribosyl)acetamidine. ATP + 5'-Phosphoribosyl-N-formylglycinamide + L-Glutamine + H2O <=> ADP + Orthophosphate + 2-(Formamido)-N1-(5'-phosphoribosyl)acetamidine + L-Glutamate (R04463, EC 6.3.5.3). Catalysed by phosphoribosylformylglycinamidine synthase subunit PurS: Mext_0598; phosphoribosylformylglycinamidine synthase subunit PurQ / glutaminase: Mext_0599; phosphoribosylformylglycinamidine synthase subunit PurL: Mext_0011.
2-(Formamido)-N1-(5'-phosphoribosyl)acetamidine <=> Aminoimidazole ribotide. ATP + 2-(Formamido)-N1-(5'-phosphoribosyl)acetamidine <=> ADP + Orthophosphate + Aminoimidazole ribotide (R04208, EC 6.3.3.1). Catalysed by phosphoribosylformylglycinamidine cyclo-ligase: Mext_2063.
Aminoimidazole ribotide <=> 5-Carboxyamino-1-(5-phospho-D-ribosyl)imidazole. ATP + Aminoimidazole ribotide + HCO3- <=> ADP + Orthophosphate + 5-Carboxyamino-1-(5-phospho-D-ribosyl)imidazole (R07404, EC 6.3.4.18). Catalysed by 5-(carboxyamino)imidazole ribonucleotide synthase: Mext_1963.
5-Carboxyamino-1-(5-phospho-D-ribosyl)imidazole <=> 1-(5-Phospho-D-ribosyl)-5-amino-4-imidazolecarboxylate (R07405, EC 5.4.99.18). Catalysed by 5-(carboxyamino)imidazole ribonucleotide mutase: Mext_1962.
1-(5-Phospho-D-ribosyl)-5-amino-4-imidazolecarboxylate <=> 1-(5'-Phosphoribosyl)-5-amino-4-(N-succinocarboxamide)-imidazole. ATP + 1-(5-Phospho-D-ribosyl)-5-amino-4-imidazolecarboxylate + L-Aspartate <=> ADP + Orthophosphate + 1-(5'-Phosphoribosyl)-5-amino-4-(N-succinocarboxamide)-imidazole (R04591, EC 6.3.2.6). Catalysed by phosphoribosylaminoimidazole-succinocarboxamide synthase: Mext_0587.
1-(5'-Phosphoribosyl)-5-amino-4-(N-succinocarboxamide)-imidazole <=> 1-(5'-Phosphoribosyl)-5-amino-4-imidazolecarboxamide. 1-(5'-Phosphoribosyl)-5-amino-4-(N-succinocarboxamide)-imidazole <=> Fumarate + 1-(5'-Phosphoribosyl)-5-amino-4-imidazolecarboxamide (R04559, EC 4.3.2.2). Catalysed by adenylosuccinate lyase: Mext_0996.
1-(5'-Phosphoribosyl)-5-amino-4-imidazolecarboxamide <=> 1-(5'-Phosphoribosyl)-5-formamido-4-imidazolecarboxamide. 10-Formyltetrahydrofolate + 1-(5'-Phosphoribosyl)-5-amino-4-imidazolecarboxamide <=> Tetrahydrofolate + 1-(5'-Phosphoribosyl)-5-formamido-4-imidazolecarboxamide (R04560, EC 2.1.2.3). Catalysed by phosphoribosylaminoimidazolecarboxamide formyltransferase / IMP cyclohydrolase: Mext_2566.
(2S,3S)-3-Hydroxy-2-methylbutanoyl-CoA <=> 2-Methylacetoacetyl-CoA. (2S,3S)-3-Hydroxy-2-methylbutanoyl-CoA + NAD+ <=> 2-Methylacetoacetyl-CoA + NADH + H+ (R04203, EC 1.1.1.35). Catalysed by 3-hydroxyacyl-CoA dehydrogenase / enoyl-CoA hydratase / 3-hydroxybutyryl-CoA epimerase: Mext_3241.
(2S,3S)-3-Hydroxy-2-methylbutanoyl-CoA <=> 2-Methylbut-2-enoyl-CoA. (2S,3S)-3-Hydroxy-2-methylbutanoyl-CoA <=> 2-Methylbut-2-enoyl-CoA + H2O (R04204, EC 4.2.1.17). Catalysed by 3-hydroxyacyl-CoA dehydrogenase / enoyl-CoA hydratase / 3-hydroxybutyryl-CoA epimerase: Mext_3241.
2-Octaprenyl-6-methoxy-1,4-benzoquinone <=> 2-Octaprenyl-3-methyl-6-methoxy-1,4-benzoquinone. 2-Octaprenyl-6-methoxy-1,4-benzoquinone + S-Adenosyl-L-methionine <=> 2-Octaprenyl-3-methyl-6-methoxy-1,4-benzoquinone + S-Adenosyl-L-homocysteine (R04990). Catalysed by demethylmenaquinone methyltransferase / 2-methoxy-6-polyprenyl-1,4-benzoquinol methylase: Mext_3929.
Ethanol <=> Acetaldehyde. Ethanol + 2 Ferricytochrome c <=> 2 Ferrocytochrome c + Acetaldehyde + 2 H+ (R05198, EC 1.1.2.8). Catalysed by alcohol dehydrogenase (cytochrome c): Mext_1339.
2-Octaprenyl-3-methyl-5-hydroxy-6-methoxy-1,4-benzoquinone <=> Ubiquinone-8. 2-Octaprenyl-3-methyl-5-hydroxy-6-methoxy-1,4-benzoquinone + S-Adenosyl-L-methionine <=> Ubiquinone-8 + S-Adenosyl-L-homocysteine (R05614, EC 2.1.1.64). Catalysed by 2-polyprenyl-6-hydroxyphenyl methylase / 3-demethylubiquinone-9 3-methyltransferase: Mext_0959.
Chlorophyllide <=> Protochlorophyllide. Chlorophyllide + Oxidized ferredoxin + 2 ADP + 2 Orthophosphate <=> Protochlorophyllide + Reduced ferredoxin + 2 ATP + 2 H2O (R06282, EC 1.3.7.7). Catalysed by light-independent protochlorophyllide reductase subunit L: Mext_4813; light-independent protochlorophyllide reductase subunit N: Mext_4816; light-independent protochlorophyllide reductase subunit B: Mext_4815.
Chlorophyllide <=> Chlorophyll a. Chlorophyllide + Phytyl diphosphate <=> Chlorophyll a + Diphosphate (R06284, EC 2.5.1.62). Catalysed by chlorophyll/bacteriochlorophyll a synthase: Mext_4820.
Chlorophyllide b <=> Chlorophyll b. Chlorophyllide b + Phytyl diphosphate <=> Chlorophyll b + Diphosphate (R09067, EC 2.5.1.62). Catalysed by chlorophyll/bacteriochlorophyll a synthase: Mext_4820.
Chlorophyllide <=> 3-Vinylbacteriochlorophyllide a. Chlorophyllide + 2 Reduced ferredoxin + ATP + H2O + 2 H+ <=> 3-Vinylbacteriochlorophyllide a + 2 Oxidized ferredoxin + ADP + Orthophosphate (R09053, EC 1.3.7.15). Catalysed by 3,8-divinyl chlorophyllide a/chlorophyllide a reductase subunit X: Mext_2730; 3,8-divinyl chlorophyllide a/chlorophyllide a reductase subunit Y: Mext_2731; 3,8-divinyl chlorophyllide a/chlorophyllide a reductase subunit Z: Mext_2732.
3-Vinylbacteriochlorophyllide a <=> 3-Hydroxyethylbacteriochlorophyllide a. 3-Vinylbacteriochlorophyllide a + H2O <=> 3-Hydroxyethylbacteriochlorophyllide a (R09054, EC 4.2.1.165). Catalysed by 3-vinyl bacteriochlorophyllide hydratase: Mext_4817.
3-Hydroxyethylbacteriochlorophyllide a <=> Bacteriochlorophyllide a. 3-Hydroxyethylbacteriochlorophyllide a + NAD+ <=> Bacteriochlorophyllide a + NADH + H+ (R09055, EC 1.1.1.396). Catalysed by bacteriochlorophyllide a dehydrogenase: Mext_2729.
Bacteriochlorophyllide a <=> Geranylgeranyl bacteriochlorophyllide a. Geranylgeranyl diphosphate + Bacteriochlorophyllide a <=> Geranylgeranyl bacteriochlorophyllide a + Diphosphate (R11514, EC 2.5.1.133). Catalysed by chlorophyll/bacteriochlorophyll a synthase: Mext_4820.
Chlorophyllide <=> 3-Hydroxyethylchlorophyllide a. Chlorophyllide + H2O <=> 3-Hydroxyethylchlorophyllide a (R09059, EC 4.2.1.165). Catalysed by 3-vinyl bacteriochlorophyllide hydratase: Mext_4817.
3-Hydroxyethylchlorophyllide a <=> 3-Hydroxyethylbacteriochlorophyllide a. 3-Hydroxyethylchlorophyllide a + 2 Reduced ferredoxin + ATP + H2O + 2 H+ <=> 3-Hydroxyethylbacteriochlorophyllide a + 2 Oxidized ferredoxin + ADP + Orthophosphate (R09060, EC 1.3.7.15). Catalysed by 3,8-divinyl chlorophyllide a/chlorophyllide a reductase subunit X: Mext_2730; 3,8-divinyl chlorophyllide a/chlorophyllide a reductase subunit Y: Mext_2731; 3,8-divinyl chlorophyllide a/chlorophyllide a reductase subunit Z: Mext_2732.
Diplopterol <=> Squalene. Squalene + H2O <=> Diplopterol (R07323, EC 4.2.1.129). Catalysed by squalene-hopene/tetraprenyl-beta-curcumene cyclase: Mext_1944.
Ethanol <=> Acetaldehyde. Ethanol + 2 Ferricytochrome cL <=> Acetaldehyde + 2 Ferrocytochrome cL + 2 H+ (R09127, EC 1.1.2.7). Catalysed by methanol dehydrogenase (cytochrome c) subunit 1: Mext_4150; methanol dehydrogenase (cytochrome c) subunit 2: Mext_4147.
dTDP-6-deoxy-beta-L-talose <=> dTDP-L-rhamnose (R10279, EC 5.1.3.25). Catalysed by dTDP-L-rhamnose 4-epimerase: Mext_0251, Mext_0511, Mext_0850.
meso-2,3-Butanediol <=> (R)-Acetoin. meso-2,3-Butanediol + NAD+ <=> (R)-Acetoin + NADH + H+ (R10505, EC 1.1.1.-). Catalysed by meso-butanediol dehydrogenase / (S,S)-butanediol dehydrogenase / diacetyl reductase: Mext_1326.
Bacteriochlorophyll a <=> Geranylgeranyl bacteriochlorophyllide a. Bacteriochlorophyll a + 3 NADP+ <=> Geranylgeranyl bacteriochlorophyllide a + 3 NADPH + 3 H+ (R11226, EC 1.3.1.111). Catalysed by geranylgeranyl diphosphate/geranylgeranyl-bacteriochlorophyllide a reductase: Mext_4822.
UDP-glucose <=> D-Glucose 1-phosphate. UTP + D-Glucose 1-phosphate <=> Diphosphate + UDP-glucose (R00289, EC 2.7.7.9). Catalysed by UTP--glucose-1-phosphate uridylyltransferase: Mext_3274.
UDP-glucose <=> Amylose. UDP-glucose + Amylose <=> UDP + Amylose (R00292, EC 2.4.1.11). Catalysed by glycogen synthase: Mext_2685.
D-Fructose <=> D-Fructose 6-phosphate. ATP + D-Fructose <=> ADP + D-Fructose 6-phosphate (R00760, EC 2.7.1.4). Catalysed by fructokinase: Mext_2323.
UDP-glucose <=> Sucrose 6'-phosphate. UDP-glucose + D-Fructose 6-phosphate <=> UDP + Sucrose 6'-phosphate (R00766, EC 2.4.1.14). Catalysed by sucrose-phosphate synthase: Mext_0200.
UDP-glucose <=> alpha,alpha'-Trehalose 6-phosphate. UDP-glucose + alpha-D-Glucose 6-phosphate <=> UDP + alpha,alpha'-Trehalose 6-phosphate (R02737, EC 2.4.1.15). Catalysed by trehalose 6-phosphate synthase: Mext_1550.
alpha,alpha'-Trehalose 6-phosphate <=> alpha,alpha-Trehalose. alpha,alpha'-Trehalose 6-phosphate + H2O <=> alpha,alpha-Trehalose + Orthophosphate (R02778, EC 3.1.3.12). Catalysed by trehalose 6-phosphate phosphatase: Mext_4400.
Prephytoene diphosphate <=> all-trans-Phytoene + Diphosphate (R07270, EC 2.5.1.32). Catalysed by 15-cis-phytoene synthase: Mext_3012, Mext_4225.
Enzyme N6-(dihydrolipoyl)lysine + NAD+ <=> Enzyme N6-(lipoyl)lysine + NADH + H+ (R07618, EC 1.8.1.4). Catalysed by dihydrolipoyl dehydrogenase: Mext_1648, Mext_2790, Mext_4080.

Other genes on the map
Mext_2042: homospermidine synthase [K00808; EC 2.5.1.44]
Mext_2891: pyruvate, phosphate dikinase [K01006; EC 2.7.9.1]
Mext_2053: fatty acid/phospholipid synthesis protein PlsX [K03621; EC 2.3.1.274]
Mext_3760: IucA/IucC family protein [K24108; EC 6.3.2.-]
Mext_3761: IucA/IucC family protein [K24109; EC 6.3.2.-]

This pathway is Biosynthesis of secondary metabolites - Methylorubrum extorquens PA1.
KEGG pathway mex01110

Modules complete in this genome
Valine/isoleucine biosynthesis, pyruvate => valine / 2-oxobutanoate => isoleucine (M00019)
Cysteine biosynthesis, serine => cysteine (M00021)
Shikimate pathway, phosphoenolpyruvate + erythrose-4P => chorismate (M00022)
Tryptophan biosynthesis, chorismate => tryptophan (M00023)
Histidine biosynthesis, PRPP => histidine (M00026)
Threonine biosynthesis, aspartate => homoserine => threonine (M00018)
Lycopene biosynthesis, geranylgeranyl-PP => lycopene (M00097)
Leucine biosynthesis, 2-oxoisovalerate => 2-oxoisocaproate (M00432)
dTDP-L-Rha biosynthesis, Glc-1P => dTDP-L-Rha (M00793)
Spirilloxanthin biosynthesis, bacteria, lycopene => spirilloxanthin (M01039)

Related pathways
Glycolysis / Gluconeogenesis; Citrate cycle (TCA cycle); Pentose phosphate pathway; Ascorbate and aldarate metabolism; Mycolic acid biosynthesis; Ubiquinone and other terpenoid-quinone biosynthesis; Arginine biosynthesis; Purine metabolism; Alanine, aspartate and glutamate metabolism; Glycine, serine and threonine metabolism; Monobactam biosynthesis; Cysteine and methionine metabolism; Valine, leucine and isoleucine degradation; Valine, leucine and isoleucine biosynthesis; Lysine biosynthesis; Carbapenem biosynthesis; Histidine metabolism; Tryptophan metabolism; Phenylalanine, tyrosine and tryptophan biosynthesis; Novobiocin biosynthesis; Phenazine biosynthesis; Cyanoamino acid metabolism; Starch and sucrose metabolism; Streptomycin biosynthesis; Polyketide sugar unit biosynthesis; Acarbose and validamycin biosynthesis; Glycerophospholipid metabolism; Glyoxylate and dicarboxylate metabolism; Butanoate metabolism; Riboflavin metabolism; Pantothenate and CoA biosynthesis; Porphyrin metabolism; Terpenoid backbone biosynthesis; Carotenoid biosynthesis; Sesquiterpenoid and triterpenoid biosynthesis; Biosynthesis of various plant secondary metabolites; Biosynthesis of siderophore group nonribosomal peptides
